One subsystem of L.1528 (cdanielmachado/yeast_36_strains), a genome-scale metabolic model of Saccharomyces cerevisiae S288C: 7 reactions and 9 genes.
The model file names no subsystems; reactions are grouped by the subsystem or pathway that their identifiers have in BiGG, VMH, KEGG or MetaCyc, so a group may be only a fragment of its pathway.

reaction | equation | compartment | EC | gene rule | PMID
Serine O-acetyltransferase | Acetyl-CoA + L-Serine => O-Acetyl-L-serine + CoA | cytosol | 2.3.1.30 | - | -
Cysteine synthase | O-Acetyl-L-serine + Hydrogen sulfide => Acetate + L-Cysteine + H+ | cytosol | 2.5.1.47, 2.5.1.65 | MCY1 [YGR012W] | -
Sulfate adenylyltransferase  ADP | ADP + H+ + Sulfate <=> Adenosine 5'-phosphosulfate + Phosphate | cytosol | 2.7.7.5 | APA1 [YCL050C] | -
Adenylyl-sulfate kinase | Adenosine 5'-phosphosulfate + ATP => ADP + H+ + 3'-Phosphoadenylyl sulfate | cytosol | 2.7.1.25 | MET14 [YKL001C] | -
Phosphoadenylyl-sulfate reductase (thioredoxin) | 3'-Phosphoadenylyl sulfate + Reduced thioredoxin => 2 H+ + Adenosine 3',5'-bisphosphate + Sulfite + Oxidized thioredoxin | cytosol | 1.8.4.8 | (MET16 [YPR167C] and TRX1 [YLR043C]) or (MET16 [YPR167C] and TRX2 [YGR209C]) | -
3',5'-bisphosphate nucleotidase | H2O + Adenosine 3',5'-bisphosphate => AMP + Phosphate | cytosol | 3.1.3.7, 3.1.3.97 | MET22 [YOL064C] | -
Sulfite reductase (NADPH2) | 5 H+ + 3 NADPH + Sulfite <=> 3 H2O + Hydrogen sulfide + 3 NADP+ | cytosol | 1.8.1.2 | MET10 [YFR030W] or MET5 [YJR137C] | -

Subsystem: Cysteine Metabolism